Oxidative Phosphorylation in an organism or community that the file does not name
Subsystem of iSR432 (desmondlun/MOST), a genome-scale metabolic model of an organism or community that the file does not name. It holds 3 reactions.

- ADP C10H12N5O10P2 [cytosol] + 4 H+ [extraorganism] + Phosphate [cytosol] ⇌ ATP C10H12N5O13P3 [cytosol] + 3 H+ [cytosol] + H2O [cytosol]. ATPsynthase(fourprotonsforoneATP) (EC 3.6.3.14), no gene assigned.
- H+ + NADH + Ubiquinone-8 → NAD+ + Ubiquinol-8 in the cytosol. NADHdehydrogenase(ubiquinone-8) (EC 1.6.5.3), no gene assigned.
- H2O + Diphosphate → H+ + 2 Phosphate in the cytosol. inorganicdiphosphatase (EC 3.6.1.1), no gene assigned.